A KEGG organism pathway
Organism: Brucella abortus bv. 2 86/8/59 (Prokaryotes > Bacteria > Alphaproteobacteria > Brucella)
Derived from the reference map by orthology, which does not show that the pathway is active here.

[Reactions]
* L-Tyrosine <=> 3-(4-Hydroxyphenyl)pyruvate. L-Tyrosine + 2-Oxoglutarate <=> 3-(4-Hydroxyphenyl)pyruvate + L-Glutamate (R00734, EC 2.6.1.1, 2.6.1.9). Catalysed by aspartate aminotransferase: DK55_1474; histidinol-phosphate aminotransferase: hisC (DK55_1923), DK55_660.
* 2-Hydroxy-5-carboxymethylmuconate semialdehyde <=> 5-Carboxymethyl-2-hydroxymuconate. 2-Hydroxy-5-carboxymethylmuconate semialdehyde + NAD+ + H2O <=> 5-Carboxymethyl-2-hydroxymuconate + NADH + H+ (R04418, EC 1.2.1.60). Catalysed by 5-carboxymethyl-2-hydroxymuconic-semialdehyde dehydrogenase: hpaE (DK55_3067).
* 5-Carboxymethyl-2-hydroxymuconate <=> 5-Carboxy-2-oxohept-3-enedioate (R04379, EC 5.3.3.10). Catalysed by 5-carboxymethyl-2-hydroxymuconate isomerase: DK55_3068.
* 3-Fumarylpyruvate => Pyruvate + Fumarate. 3-Fumarylpyruvate + H2O <=> Fumarate + Pyruvate (R01085, EC 3.7.1.20). Catalysed by fumarylpyruvate hydrolase: DK55_81.
* 2-Hydroxyhepta-2,4-dienedioate => 2,4-Dihydroxyhept-2-enedioate. 2-Hydroxyhepta-2,4-dienedioate + H2O <=> 2,4-Dihydroxyhept-2-enedioate (R06897, EC 4.2.1.-). Catalysed by 2-oxo-hept-3-ene-1,7-dioate hydratase: hpaH (DK55_3064).
* 2,4-Dihydroxyhept-2-enedioate => Succinate semialdehyde. Succinate semialdehyde + Pyruvate <=> 2,4-Dihydroxyhept-2-enedioate (R01647, EC 4.1.2.52). Catalysed by 4-hydroxy-2-oxoheptanedioate aldolase: hpaI (DK55_3063), DK55_858.
* Succinate semialdehyde => Succinate. Succinate semialdehyde + NAD+ + H2O <=> Succinate + NADH + H+ (R00713, EC 1.2.1.16). Catalysed by succinate-semialdehyde dehydrogenase / glutarate-semialdehyde dehydrogenase: DK55_1612, DK55_2779, DK55_2976.
* Succinate semialdehyde => Succinate. Succinate semialdehyde + NADP+ + H2O <=> Succinate + NADPH + H+ (R00714, EC 1.2.1.16, 1.2.1.79). Catalysed by succinate-semialdehyde dehydrogenase / glutarate-semialdehyde dehydrogenase: DK55_1612, DK55_2779, DK55_2976.
* 2-Oxohept-3-enedioate => 2,4-Dihydroxyhept-2-enedioate. 2-Oxohept-3-enedioate + H2O <=> 2,4-Dihydroxyhept-2-enedioate (R04132, EC 4.2.1.-). Catalysed by 2-oxo-hept-3-ene-1,7-dioate hydratase: hpaH.
* 3,4-Dihydroxyphenylethyleneglycol <=> 3,4-Dihydroxymandelaldehyde. 3,4-Dihydroxyphenylethyleneglycol + NAD+ <=> 3,4-Dihydroxymandelaldehyde + NADH + H+ (R04880, EC 1.1.1.1). Catalysed by S-(hydroxymethyl)glutathione dehydrogenase / alcohol dehydrogenase: DK55_147; alcohol dehydrogenase, propanol-preferring: DK55_1068, DK55_217.

Name of this pathway: Tyrosine metabolism - Brucella abortus bv. 2 86/8/59
KEGG pathway babo00350
Class: Metabolism > Amino acid metabolism
